A KEGG organism pathway
Organism: Candidatus Caldatribacterium saccharofermentans GBS (Prokaryotes > Bacteria > Atribacterota > Atribacterales)
Derived from the reference map by orthology, which does not show that the pathway is active here.
Only part of this genome's gene assignments is listed here.

Reactions
- Xanthosine 5'-phosphate => GMP. ATP + Xanthosine 5'-phosphate + Ammonia <=> AMP + Diphosphate + GMP (R01230, EC 6.3.5.2). Catalysed by GMP synthase (glutamine-hydrolysing): guaA (ACPT9Q_01320).
- Xanthosine 5'-phosphate => GMP. ATP + Xanthosine 5'-phosphate + L-Glutamine + H2O <=> AMP + Diphosphate + GMP + L-Glutamate (R01231, EC 6.3.5.2). Catalysed by GMP synthase (glutamine-hydrolysing): guaA.
- Hypoxanthine => IMP. IMP + Diphosphate <=> Hypoxanthine + 5-Phospho-alpha-D-ribose 1-diphosphate (R01132, EC 2.4.2.8). Catalysed by hypoxanthine phosphoribosyltransferase: hpt (ACPT9Q_07770), hpt (ACPT9Q_11460).
- Guanine => GMP. GMP + Diphosphate <=> Guanine + 5-Phospho-alpha-D-ribose 1-diphosphate (R01229, EC 2.4.2.8). Catalysed by hypoxanthine phosphoribosyltransferase: hpt.
- Xanthine => Xanthosine 5'-phosphate. Xanthosine 5'-phosphate + Diphosphate <=> Xanthine + 5-Phospho-alpha-D-ribose 1-diphosphate (R02142, EC 2.4.2.8). Catalysed by hypoxanthine phosphoribosyltransferase: hpt.

This pathway is Nucleotide metabolism - Candidatus Caldatribacterium saccharofermentans GBS.
KEGG pathway csah01232
Class: Pathway map
